Biotin metabolism in Escherichia coli KTE12
Subsystem of AGORA2 Escherichia coli KTE12, a genome-scale metabolic model of Escherichia coli KTE12, version 2.01. It holds 19 reactions and 12 genes.

reaction | equation | compartment | EC | gene rule | PMID
8-amino-7-oxononanoate synthase | L-alanine + proton + Pimeloyl-CoA ⇌ 8-Amino-7-oxononanoate + Carbon dioxide + Coenzyme A | cytosol | 2.3.1.47 | - | -
adenosylmethionine-8-amino-7-oxononanoate transaminase | 8-Amino-7-oxononanoate + S-Adenosyl-L-methionine ⇌ S-Adenosyl-4-methylthio-2-oxobutanoate + 7,8-Diaminononanoate | cytosol | 2.6.1.62 | 1169332.3.749.peg | -
dethiobiotin synthase | ATP + Carbon dioxide + 7,8-Diaminononanoate → ADP + Dethiobiotin + 3 proton + hydrogenphosphate | cytosol | 6.3.3.3 | 1169332.3.1638.peg or 1169332.3.753.peg | -
Biotin synthase | S-Adenosyl-L-methionine + Dethiobiotin + Sulfur → Biotin + 5-Deoxyadenosine + proton + L-methionine | cytosol | 2.8.1.6 | 1169332.3.750.peg | -
Biotin-amide amidohydrolase | Biotin amide + Water ⇌ Biotin + Ammonium | cytosol | - | WP_001298964.1 or WCQ_RS00065 | -
Biotin sulfoxide reductase | d-biotin d-sulfoxide + proton + Nicotinamide adenine dinucleotide - reduced → Biotin + Water + Nicotinamide adenine dinucleotide | cytosol | 1.-.-.- | WCQ_RS02410 | -
Biotin sulfoxide reductase | d-biotin d-sulfoxide + proton + Nicotinamide adenine dinucleotide phosphate - reduced → Biotin + Water + Nicotinamide adenine dinucleotide phosphate | cytosol | 1.-.-.- | WCQ_RS02410 | -
biotin-carboxyl-carrier-protein:carbon-dioxide ligase (ADP-forming) | Holocarboxylase (biotin covalent bound to Lys residue of apoC) + ATP + Bicarbonate → ADP + Carboxybiotin-carboxyl-carrier protein + proton + hydrogenphosphate | cytosol | - | (WCQ_RS03795 and WCQ_RS22210 and unknown gene and WCQ_RS03800) or WP_000815539.1 | -
Biotinidase (Biotin) | Biocytin + Water → Biotin + L-lysine | cytosol | 3.5.1.12 | WP_001298964.1 or WCQ_RS00065 | -
Malonyl-CoA methyltransferase BioC | S-Adenosyl-L-methionine + Malonyl-CoA → S-Adenosyl-L-homocysteine + Malonyl-CoA methyl ester | cytosol | 2.1.1.197 | - | -
Malonyl-CoA condensation catalyzed by FabH | proton + Malonyl-[acyl-carrier protein] + Malonyl-CoA methyl ester → 3-ketoglutaryl-ACP methyl ester + Carbon dioxide + Coenzyme A | cytosol | - | - | -
3-ketoacyl-ACP-reductase (FabG) | 3-ketoglutaryl-ACP methyl ester + proton + Nicotinamide adenine dinucleotide phosphate - reduced → 3-hydroxyglutaryl-ACP methyl ester + Nicotinamide adenine dinucleotide phosphate | cytosol | - | - | -
3-hydroxyacyl-ACP-dehydratase (FabZ) | 3-hydroxyglutaryl-ACP methyl ester → Enoylglutaryl-ACP methyl ester + Water | cytosol | - | - | -
Enoyl-ACP-reductase (FabI) | Enoylglutaryl-ACP methyl ester + proton + Nicotinamide adenine dinucleotide phosphate - reduced → Glutaryl-ACP methyl ester + Nicotinamide adenine dinucleotide phosphate | cytosol | - | - | -
Glutaryl-ACP condensation catalyzed by FabB or FabF | Glutaryl-ACP methyl ester + proton + Malonyl-[acyl-carrier protein] → 3-ketopimeloyl-ACP methyl ester + acyl carrier protein + Carbon dioxide | cytosol | - | - | -
3-ketoacyl-ACP-reductase (FabG) | 3-ketopimeloyl-ACP methyl ester + proton + Nicotinamide adenine dinucleotide phosphate - reduced → 3-hydroxypimeloyl-ACP methyl ester + Nicotinamide adenine dinucleotide phosphate | cytosol | - | - | -
3-hydroxyacyl-ACP-dehydratase (FabZ) | 3-hydroxypimeloyl-ACP methyl ester → Enoylpimeloyl-ACP methyl ester + Water | cytosol | - | - | -
Enoyl-ACP-reductase (FabI) | Enoylpimeloyl-ACP methyl ester + proton + Nicotinamide adenine dinucleotide phosphate - reduced → Nicotinamide adenine dinucleotide phosphate + Pimeloyl-ACP methyl ester | cytosol | - | - | -
Cleavage of ester from pimeloyl-ACP methyl ester (BioH) | Water + Pimeloyl-ACP methyl ester → proton + methanol + Pimeloyl-ACP | cytosol | 3.1.1.85 | 1169332.3.3547_4.peg | -